alpha-Linolenic acid metabolism - Stutzerimonas stutzeri RCH2
KEGG pathway psh00592
Organism: Stutzerimonas stutzeri RCH2 (Prokaryotes > Bacteria > other Gammaproteobacteria > Stutzerimonas)
Genes are placed on KEGG's reference pathway by orthology. The organism may not use every step.
Class: Metabolism > Lipid metabolism

[Reactions]
- 3-Oxo-OPC8-CoA => OPC6-CoA. OPC6-CoA + Acetyl-CoA <=> CoA + 3-Oxo-OPC8-CoA (R07891, EC 2.3.1.16). Catalysed by acetyl-CoA acyltransferase: Psest_1829, Psest_2653.
- 3-Oxo-OPC6-CoA => OPC4-CoA. OPC4-CoA + Acetyl-CoA <=> CoA + 3-Oxo-OPC6-CoA (R07895, EC 2.3.1.16). Catalysed by acetyl-CoA acyltransferase: Psest_1829, Psest_2653.
- 3-Oxo-OPC4-CoA => (+)-7-Isojasmonic acid CoA. (+)-7-Isojasmonic acid CoA + Acetyl-CoA <=> CoA + 3-Oxo-OPC4-CoA (R07899, EC 2.3.1.16). Catalysed by acetyl-CoA acyltransferase: Psest_1829, Psest_2653.
